AGORA2 Escherichia coli MS 107 1: genome-scale metabolic model of Escherichia coli MS 107 1 (version 2.01)
AGORA2 reconstructs the metabolism of human-associated microbes: drafts from KBase/ModelSEED refined with the DEMETER pipeline (Heinken et al. 2023, PMID 36658342).

The model has 3630 reactions, 3139 metabolites and 1394 genes. Metabolites by compartment: cytosol 2009, extracellular space 565, periplasm 565.

Subsystems (reactions, genes):
- Transport, periplasmatic: 1162, 0
- Exchange/demand reaction: 585, 110
- Glycerophospholipid metabolism: 206, 78
- Drug metabolism: 185, 4
- Fatty acid synthesis: 133, 14
- Nucleotide interconversion: 86, 74
- Arginine and proline metabolism: 44, 65
- Cell wall biosynthesis: 39, 37
- Reactions with no subsystem: 39, 18
- Glycolysis/gluconeogenesis: 38, 70
- Pyruvate metabolism: 35, 75
- Xenobiotics metabolism: 35, 42
- Phenylalanine metabolism: 34, 39
- Fructose and mannose metabolism: 34, 56
- Pentose and glucuronate interconversions: 32, 50
- Pentose phosphate pathway: 31, 42
- Valine, leucine, and isoleucine metabolism: 30, 39
- Lipopolysaccharide biosynthesis: 30, 30
- Methionine and cysteine metabolism: 29, 40
- Folate metabolism: 29, 34
- Ubiquinone and other terpenoid-quinone biosynthesis: 28, 17
- Starch and sucrose metabolism: 28, 34
- Citric acid cycle: 26, 38
- Flavonoid, isoflavonoid, and polyphenol metabolism: 23, 21
- Pyrimidine synthesis: 23, 21
- Glycine, serine, alanine, and threonine metabolism: 22, 40
- Fatty acid oxidation: 21, 20
- Vitamin B12 metabolism: 21, 14
- Glyoxylate and dicarboxylate metabolism: 20, 42
- Lysine metabolism: 20, 23
- NAD metabolism: 20, 28
- Terpenoid backbone biosynthesis: 20, 15
- Tyrosine metabolism: 19, 33
- Biotin metabolism: 19, 13
- Tryptophan metabolism: 18, 26
- Aminosugar metabolism: 18, 30
- Peptide metabolism: 18, 11
- Propanoate metabolism: 17, 34
- Purine catabolism: 17, 24
- Galactose metabolism: 17, 25
- Pyrimidine catabolism: 16, 19
- Miscellaneous: 16, 32
- Histidine metabolism: 16, 19
- Vitamin B6 metabolism: 15, 18
- Vitamin B2 metabolism: 15, 20
- Thiamine metabolism: 15, 23
- CoA synthesis: 13, 11
- Glutamate metabolism: 13, 23
- Sulfur metabolism: 13, 22
- Purine synthesis: 13, 14
- Sphingolipid metabolism: 13, 8
- Alanine and aspartate metabolism: 12, 20
- Glutathione metabolism: 11, 26
- Inositol phosphate metabolism: 11, 10
- Urea cycle: 9, 20
- Heme synthesis: 9, 10
- Ascorbate and aldarate metabolism: 8, 9
- Butanoate metabolism: 8, 7
- Beta-alanine metabolism: 8, 20
- Plant polysaccharide degradation: 7, 9
- Nucleotide sugar metabolism: 7, 9
- N-glycan degradation: 7, 8
- Nitrogen metabolism: 7, 6
- Aminobenzoate degradation: 6, 8
- Bile acid metabolism: 6, 2
- Others: 6, 8
- Vitamin A metabolism: 6, 13
- Methane metabolism: 5, 6
- O-glycan degradation: 5, 4
- Unassigned: 5, 9
- Nucleotide salvage pathway: 4, 6
- Phenylpropanoid biosynthesis: 4, 2
- Cholesterol metabolism: 4, 4
- Squalene and cholesterol synthesis: 4, 8
- Geraniol degradation: 4, 9
- Fluorobenzoate degradation: 3, 1
- Benzoate degradation: 3, 2
- Fatty acid biosynthesis: 3, 2
- ROS detoxification: 3, 9
- Zeatin biosynthesis: 2, 2
- Toluene degradation: 2, 3
- Atrazine degradation: 2, 2
- Oxidative phosphorylation: 2, 3
- Steroid metabolism: 2, 4
- Biosynthesis of siderophore group nonribosomal peptides: 2, 2
- Nicotine degradation: 2, 2
- Primary amine metabolism: 2, 2
- Diterpenoid biosynthesis: 2, 1
- tRNA Charging: 2, 3
- Bile acid synthesis: 2, 11
- Taurine and hypotaurine metabolism: 2, 7
- Histone phosphorylation: 2, 5
- Limonene and pinene degradation: 2, 3
- Naphthalene degradation: 2, 2
- CoA catabolism: 2, 3
- Carbon fixation pathways in prokaryotes: 1, 4
- Glycine, serine and threonine metabolism: 1, 1
- Transport, extracellular: 1, 0
- C5-branched dibasic acid metabolism: 1, 2
- Heparan sulfate degradation: 1, 2
- Tetrahydrobiopterin metabolism: 1, 1
- Glycosphingolipid metabolism: 1, 1
- Arachidonic acid metabolism: 1, 2
- D-Arginine and D-ornithine metabolism: 1, 2
- Cyanoamino acid metabolism: 1, 3
- Lipoate metabolism: 1, 2
- Carbon fixation in photosynthetic organisms: 1, 1
- Isoquinoline alkaloid biosynthesis: 1, 1
- Selenoamino acid metabolism: 1, 3